Path2Models BMID000000141863: Isoquinoline alkaloid biosynthesis
Organism: Paenibacillus polymyxa (strain E681)
2 reactions and 1 gene.
The model assigns no subsystems; reactions are grouped by the KEGG pathway of their KEGG reaction, so a group may be only a fragment of its pathway. Arrows are two-way because the pipeline did not curate directions.

- 2-oxoglutarate + L-tyrosine zwitterion ⇌ 3-(4-hydroxyphenyl)pyruvate + L-glutamate in the intracellular. L-tyrosine:2-oxoglutarate aminotransferase (EC 2.6.1.1, 2.6.1.5, 2.6.1.57, 2.6.1.9), encoded by PPE_02735.
- H(+) + H2O + dioxygen + L-tyrosine zwitterion ⇌ H(+) + NH4(+) + 3-(4-hydroxyphenyl)pyruvate + hydrogen peroxide in the intracellular. L-Tyrosine:oxygen oxidoreductase (deaminating) (EC 1.4.3.2), encoded by PPE_02735.